One subsystem of Model Exported from COBRA Toolbox (emilpaulitz/PCM), a genome-scale metabolic model of an organism or community that the file does not name: 22 reactions and 11 genes.

1. RuBisCO, EC 4.1.1.39
   O2, oxygen + Ribulose 1,5-bisphosphate + 3 rubisco carboxylation/oxygenation constraint + 1.14905 prot_G00171 + 3.0458 prot_G01584 → 2 H+, proton + 3-Phosphoglycerate + 2-Phosphoglycolate  (chloroplast)
   Genes: ATws_4_CG10370 and ATws_4_1G60170

2. (S)-malate:NAD+ oxidoreductase (reversible), EC 1.1.1.37
   NADH + Oxaloacetate + H+, proton + 0.00214358 prot_G00930 → Malate + NAD+  (chloroplast)
   Genes: ATws_4_3G42980

3. (S)-malate:NAD+ oxidoreductase, EC 1.1.1.37
   Malate + NAD+ + 0.0020638 prot_G00930 → NADH + Oxaloacetate + H+, proton  (chloroplast)
   Genes: ATws_4_3G42980

4. 2-phosphoglycolate phosphohydrolase, EC 3.1.3.18
   H2O, water + 2-Phosphoglycolate + 0.0315963 prot_G01300 → Orthophosphate + Glycolate  (chloroplast)
   Genes: ATws_4_5G36320

5. glycolate transporter
   Glycolate [chloroplast] → Glycolate [cytosol] + photorespiration exchange constraint [chloroplast]

6. glycolate transporter (reversible)
   Glycolate [cytosol] + photorespiration exchange constraint [chloroplast] → Glycolate [chloroplast]

7. glycerate transporter (reversible)
   D-glycerate [cytosol] + photorespiration exchange constraint [chloroplast] + 0.447296 prot_standard [chloroplast] → Glycerate [chloroplast]

8. GCEA kinase, EC 2.7.1.31
   Adenosine 5-triphosphate + Glycerate + 0.334758 prot_G00306 → Adenosine 5-diphosphate + H+, proton + 3-Phosphoglycerate  (chloroplast)
   Genes: ATws_4_1G72810

9. glycerate transporter
   Glycerate [chloroplast] + 0.447296 prot_standard [chloroplast] → D-glycerate [cytosol] + photorespiration exchange constraint [chloroplast]

10. RuBisCO, EC 4.1.1.39
   O2, oxygen + Ribulose 1,5-bisphosphate + 3 rubisco carboxylation/oxygenation constraint + 1.15257 prot_G01410 + 3.0458 prot_G01652 → 2 H+, proton + 3-Phosphoglycerate + 2-Phosphoglycolate  (chloroplast)
   Genes: ATws_4_CG10550 and ATws_4_5G37700

11. RuBisCO, EC 4.1.1.39
   O2, oxygen + Ribulose 1,5-bisphosphate + 3 rubisco carboxylation/oxygenation constraint + 1.15244 prot_G01270 + 3.0458 prot_G01634 → 2 H+, proton + 3-Phosphoglycerate + 2-Phosphoglycolate  (chloroplast)
   Genes: ATws_4_CG10670 and ATws_4_5G37690

12. RuBisCO, EC 4.1.1.39
   O2, oxygen + Ribulose 1,5-bisphosphate + 3 rubisco carboxylation/oxygenation constraint + 1.15257 prot_G01410 + 3.0458 prot_G01634 → 2 H+, proton + 3-Phosphoglycerate + 2-Phosphoglycolate  (chloroplast)
   Genes: ATws_4_CG10670 and ATws_4_5G37700

13. RuBisCO, EC 4.1.1.39
   O2, oxygen + Ribulose 1,5-bisphosphate + 3 rubisco carboxylation/oxygenation constraint + 1.14905 prot_G00171 + 2.89058 prot_G01560 → 2 H+, proton + 3-Phosphoglycerate + 2-Phosphoglycolate  (chloroplast)
   Genes: ATws_4_CG10480 and ATws_4_1G60170

14. RuBisCO, EC 4.1.1.39
   O2, oxygen + Ribulose 1,5-bisphosphate + 3 rubisco carboxylation/oxygenation constraint + 1.14905 prot_G00171 + 3.0458 prot_G01652 → 2 H+, proton + 3-Phosphoglycerate + 2-Phosphoglycolate  (chloroplast)
   Genes: ATws_4_CG10550 and ATws_4_1G60170

15. RuBisCO, EC 4.1.1.39
   O2, oxygen + Ribulose 1,5-bisphosphate + 3 rubisco carboxylation/oxygenation constraint + 1.14905 prot_G00171 + 3.0458 prot_G01634 → 2 H+, proton + 3-Phosphoglycerate + 2-Phosphoglycolate  (chloroplast)
   Genes: ATws_4_CG10670 and ATws_4_1G60170

16. RuBisCO, EC 4.1.1.39
   O2, oxygen + Ribulose 1,5-bisphosphate + 3 rubisco carboxylation/oxygenation constraint + 1.15244 prot_G01270 + 3.0458 prot_G01584 → 2 H+, proton + 3-Phosphoglycerate + 2-Phosphoglycolate  (chloroplast)
   Genes: ATws_4_CG10370 and ATws_4_5G37690

17. RuBisCO, EC 4.1.1.39
   O2, oxygen + Ribulose 1,5-bisphosphate + 3 rubisco carboxylation/oxygenation constraint + 1.15257 prot_G01410 + 3.0458 prot_G01584 → 2 H+, proton + 3-Phosphoglycerate + 2-Phosphoglycolate  (chloroplast)
   Genes: ATws_4_CG10370 and ATws_4_5G37700

18. RuBisCO, EC 4.1.1.39
   O2, oxygen + Ribulose 1,5-bisphosphate + 3 rubisco carboxylation/oxygenation constraint + 1.15244 prot_G01270 + 2.89058 prot_G01560 → 2 H+, proton + 3-Phosphoglycerate + 2-Phosphoglycolate  (chloroplast)
   Genes: ATws_4_CG10480 and ATws_4_5G37690

19. RuBisCO, EC 4.1.1.39
   O2, oxygen + Ribulose 1,5-bisphosphate + 3 rubisco carboxylation/oxygenation constraint + 1.15257 prot_G01410 + 2.89058 prot_G01560 → 2 H+, proton + 3-Phosphoglycerate + 2-Phosphoglycolate  (chloroplast)
   Genes: ATws_4_CG10480 and ATws_4_5G37700

20. RuBisCO, EC 4.1.1.39
   O2, oxygen + Ribulose 1,5-bisphosphate + 3 rubisco carboxylation/oxygenation constraint + 1.15244 prot_G01270 + 3.0458 prot_G01652 → 2 H+, proton + 3-Phosphoglycerate + 2-Phosphoglycolate  (chloroplast)
   Genes: ATws_4_CG10550 and ATws_4_5G37690

21. 5,10-Methylenetetrahydrofolate:glycine hydroxymethyltransferase, EC 2.1.2.1
   H2O, water + Glycine + 5,10-Methylenetetrahydrofolate + 2.68972 prot_G01148 → 5,6,7,8-Tetrahydrofolate + Serine  (chloroplast)
   Genes: ATws_4_4G39800

22. 5,10-Methylenetetrahydrofolate:glycine hydroxymethyltransferase (reversible), EC 2.1.2.1
   5,6,7,8-Tetrahydrofolate + Serine + 1.50264 prot_G01148 → H2O, water + Glycine + 5,10-Methylenetetrahydrofolate  (chloroplast)
   Genes: ATws_4_4G39800

Subsystem: photorespiration